One subsystem of model_Lplantarum (BioSystemsUM/merlinv4_paper), a genome-scale metabolic model of Lactiplantibacillus plantarum WCFS1: 7 reactions and 5 genes.

1. L-Glutamate 5-semialdehyde + Orthophosphate + NADP+ <=> L-Glutamyl 5-phosphate + NADPH + H+, EC 1.2.1.41
   L-Glutamate 5-semialdehyde + NADP+ + Orthophosphate <=> H+ + L-Glutamyl 5-phosphate + NADPH  (inside)
   Genes: lp_0017

2. ATP + L-Glutamate <=> ADP + L-Glutamyl 5-phosphate, EC 2.7.2.11
   L-Glutamate + ATP <=> L-Glutamyl 5-phosphate + ADP  (inside)
   Genes: lp_0016

3. L-Proline + NADP+ <=> (S)-1-Pyrroline-5-carboxylate + NADPH + H+, EC 1.5.1.2
   NADP+ + L-Proline <=> H+ + NADPH + (S)-1-Pyrroline-5-carboxylate  (inside)
   Genes: lp_0561

4. L-Proline + NAD+ <=> (S)-1-Pyrroline-5-carboxylate + NADH + H+, EC 1.5.1.2
   NAD+ + L-Proline <=> H+ + NADH + (S)-1-Pyrroline-5-carboxylate  (inside)
   Genes: lp_0561 or lp_2887

5. Hydroxyproline + NAD+ <=> L-1-Pyrroline-3-hydroxy-5-carboxylate + NADH + H+, EC 1.5.1.2
   NAD+ + Hydroxyproline <=> H+ + L-1-Pyrroline-3-hydroxy-5-carboxylate + NADH  (inside)
   Genes: lp_2887 or lp_0561

6. Hydroxyproline + NADP+ <=> L-1-Pyrroline-3-hydroxy-5-carboxylate + NADPH + H+, EC 1.5.1.2
   NADP+ + Hydroxyproline <=> H+ + L-1-Pyrroline-3-hydroxy-5-carboxylate + NADPH  (inside)
   Genes: lp_2887 or lp_0561

7. L-erythro-4-Hydroxyglutamate + 2-Oxoglutarate <=> (4R)-4-Hydroxy-2-oxoglutarate + L-Glutamate, EC 2.6.1.1, 2.6.1.23
   L-erythro-4-Hydroxyglutamate + 2-Oxoglutarate <=> L-Glutamate + (4R)-4-Hydroxy-2-oxoglutarate  (inside)
   Genes: lp_1739

Subsystem: Arginine and proline metabolism